# De Novo Triacylglycerol Biosynthesis TG(8:0/8:0/i-16:0) (SMP0110206, PW111249)

Organism: Bos taurus
Category: Metabolic

## Summary
A triglyceride (TG, triacylglycerol, TAG, or triacylglyceride) is an ester derived from glycerol and three fatty acids. Triglycerides are the main constituents of body fat in humans and other animals, as well as vegetable fat. They are also present in the blood to enable the bidirectional transference of adipose fat and blood glucose from the liver, and are a major component of human skin oils (Wikipedia). De novo biosynthesis of triglycerides is also known as the phosphatidic acid pathway, and it is mainly associated with the liver and adipose tissue. All membrane-localized enzymes are coloured dark green in the image. First, dihydroxyacetone phosphate (or glycerone phosphate) from glycolysis is used by the cytosolic enzyme glycerol-3-phosphate dehydrogenase [NAD(+)] to synthesize sn-glycerol 3-phosphate. Second, the mitochondrial outer membrane enzyme glycerol-3-phosphate acyltransferase esterifies an acyl-group to the sn-1 position of sn-glycerol 3-phosphate to form 1-acyl-sn-glycerol 3-phosphate (lysophosphatidic acid or LPA). The next three steps are localized to the endoplasmic reticulum membrane. The enzyme 1-acyl-sn-glycerol-3-phosphate acyltransferase converts LPA into phosphatidic acid (1,2-diacyl-sn-glycerol 3-phosphate) by esterifying an acyl-group to the sn-2 position of the glycerol backbone. Next, magnesium-dependent phosphatidate phosphatase catalyzes the conversion of phosphatidic acid into diacylglycerol. Last, the enzyme diacylglycerol O-acyltransferase synthesizes triacylglycerol from diacylglycerol and a fatty acyl-CoA.

## Steps
1. NADH + Dihydroxyacetone phosphate + Hydrogen Ion => NAD + Glycerol 3-phosphate; catalyst: Glycerol-3-phosphate dehydrogenase [NAD(+)], cytoplasmic (GPD1)
2. Octanoyl-CoA + Glycerol 3-phosphate => Coenzyme A + LPA(8:0/0:0); catalyst: Dihydroxyacetone phosphate acyltransferase (GNPAT)
3. Transport: LPA(8:0/0:0) [Mitochondrial Outer Membrane] => LPA(8:0/0:0) [Endoplasmic Reticulum Membrane]
4. LPA(8:0/0:0) + Octanoyl-CoA => Coenzyme A + PA(8:0/8:0); catalyst: 1-acyl-sn-glycerol-3-phosphate acyltransferase alpha (AGPAT1)
5. PA(8:0/8:0) + Water => DG(8:0/8:0/0:0) + Phosphate; catalyst: Lipin 1 (LPIN1)
6. Isohexadecanoyl-CoA + DG(8:0/8:0/0:0) => TG(8:0/8:0/i-16:0) + Coenzyme A; catalyst: Diacylglycerol O-acyltransferase 1 (DGAT1)

## Linked pathways
Glycolysis via Dihydroxyacetone phosphate

## Proteins
Glycerol-3-phosphate dehydrogenase [NAD(+)], cytoplasmic (GPD1, Q5EA88); Dihydroxyacetone phosphate acyltransferase (GNPAT, A4IF87); Lipin 1 (LPIN1, E1BPE8); Diacylglycerol O-acyltransferase 1 (DGAT1, Q8MK44); 1-acyl-sn-glycerol-3-phosphate acyltransferase alpha (AGPAT1, Q95JH2)

## Metabolites
Coenzyme A; DG(8:0/8:0/0:0); Dihydroxyacetone phosphate; Glycerol 3-phosphate; Hydrogen Ion; Isohexadecanoyl-CoA; LPA(8:0/0:0); NAD; NADH; Octanoyl-CoA; PA(8:0/8:0); Phosphate; TG(8:0/8:0/i-16:0); Water